AGORA2 Staphylococcus epidermidis NIHLM087: Arginine and proline metabolism
Organism: Staphylococcus epidermidis NIHLM087
35 reactions and 58 genes.

1. 1-Pyrroline-4-hydroxy-2-carboxylate aminohydrolase (decyclizing) (1P4H2CBXLAH), EC 3.5.4.22
   1-Pyrroline-4-hydroxy-2-carboxylate + H2O + H+ <-> 2,5-Dioxopentanoate + Ammonium  (cytosol)
   Genes: HMPREF9993_RS07250

2. 5-deoxyadenosine nuclosidase (5DOAN)
   5-Deoxyadenosine + H2O -> 5-deoxyribose + Adenine  (cytosol)

3. acetylornithine transaminase (ACOTA), EC 2.6.1.11
   N(2)-acetyl-L-ornithine + 2-Oxoglutarate <-> 2-acetamido-5-oxopentanoate + L-glutamate  (cytosol)
   Genes: 979201.3.875_7.peg

4. ornithine transacetylase (ORNTAC), EC 2.3.1.35
   N(2)-acetyl-L-ornithine + L-glutamate <-> N-acetyl-L-glutamate(2-) + Ornithine  (cytosol)
   Genes: 979201.3.1127_17.peg or 979201.3.1670_17.peg or 979201.3.1778_17.peg

5. acetylglutamate kinase (ACGK), EC 2.7.2.8
   N-acetyl-L-glutamate(2-) + ATP -> N-acetyl-L-gamma-glutamyl phosphate(3-) + ADP  (cytosol)
   Genes: 979201.3.874_19_1.peg

6. L-Arginine:glycine amidinotransferase (ARGAMDTR)
   4-Aminobutanoate + L-arginine <-> 4-Guanidinobutanoate + Ornithine  (cytosol)
   Genes: EQW00_RS05455 or HMPREF9993_RS07215

7. ornithine cyclodeaminase (ORNCD), EC 4.3.1.12
   Ornithine -> Ammonium + L-proline  (cytosol)
   Genes: 979201.3.2282.peg

8. L-ProlineNADP+ 5-oxidoreductase (P5CRyr), EC 1.5.1.2
   NADP+ + L-proline <-> 1-Pyrroline-5-carboxylate + 2 H+ + NADPH  (cytosol)
   Genes: WP_002476800.1 or HMPREF9993_RS04240

9. L-ProlineNAD+ 5-Oxidoreductase (PRO1x), EC 1.5.1.2, 1.5.99.8
   NAD+ + L-proline -> 1-Pyrroline-5-carboxylate + 2 H+ + NADH  (cytosol)
   Genes: HMPREF9993_RS04240 or WP_002476800.1

10. Proline Dehydrogenase (PROD2), EC 1.5.-.-, 1.5.99.8
   FAD + L-proline -> 1-Pyrroline-5-carboxylate + FADH2 + H+  (cytosol)
   Genes: HMPREF9993_RS07270

11. Adenosylmethionine Decarboxylase (ADMDC), EC 4.1.1.50
   S-Adenosyl-L-methionine + H+ -> S-Adenosylmethioninamine + CO2  (cytosol)

12. allophanate hydrolase (ALPHNH), EC 3.5.1.54
   Allophanate + H2O + 3 H+ -> 2 CO2 + 2 Ammonium  (cytosol)
   Genes: (WP_002493511.1 or pxpB or EQW00_RS06230 or EQW00_RS10180) or ((HMPREF9993_RS04740 or HMPREF9993_RS01630) and (HMPREF9993_RS01635 or HMPREF9993_RS04745))

13. amidase (AMID), EC 3.5.1.4
   4-Guanidinobutanamide + H2O -> 4-Guanidinobutanoate + Ammonium  (cytosol)
   Genes: HMPREF9993_RS09555

14. amidase (AMID2), EC 3.5.1.4
   H2O + 2-Phenylacetamide -> Ammonium + phenylacetate  (cytosol)
   Genes: HMPREF9993_RS09555

15. amidase (AMID4), EC 3.5.1.4
   Acetamide + H2O -> Acetate + Ammonium  (cytosol)
   Genes: HMPREF9993_RS09555

16. amidase (AMID5), EC 3.5.1.4
   Acrylamide + H2O -> acrylate + Ammonium  (cytosol)
   Genes: HMPREF9993_RS09555

17. Arginine deiminase (ARGDA), EC 3.5.3.6
   L-arginine + H2O -> L-citrulline + Ammonium  (cytosol)
   Genes: (HMPREF9993_RS08115 or WP_002493988.1 or WP_002474005.1 or HMPREF9993_RS08990) or (WP_002493988.1 or WP_002474005.1 or HMPREF9993_RS08115 or HMPREF9993_RS08990)

18. arginine decarboxylase (ARGDC), EC 4.1.1.19
   L-arginine + H+ -> agmatinium(2+) + CO2  (cytosol)
   Genes: HMPREF9993_RS11640

19. ATP:agmatine N4-phosphotransferase (ATNPT)
   agmatinium(2+) + ATP <-> ADP + 2 H+ + N4-Phosphoagmatine  (cytosol)
   Genes: HMPREF9993_RS11405

20. Carbamate kinase (CBMKr), EC 2.7.2.2
   ATP + CO2 + Ammonium <-> ADP + Carbamoyl phosphate + 2 H+  (cytosol)
   Genes: HMPREF9993_RS08510 or arcC or WP_001830524.1 or HMPREF9993_RS08095

21. N-acetylornithine carbamoyltransferase (ACOCT), EC 2.1.3.9
   N(2)-acetyl-L-ornithine + Carbamoyl phosphate -> N-Acetyl-L-citrulline + phosphate  (cytosol)
   Genes: WP_002493660.1 or HMPREF9993_RS03470

22. Creatinine iminohydrolase (CRTNIH)
   creatinine + H2O + H+ <-> N-Methylhydantoin + Ammonium  (cytosol)
   Genes: HMPREF9993_RS07260

23. L-Erythro-4-Hydroxyglutamate:2-Oxoglutarate Aminotransferase (EHGLAT), EC 2.6.1.1
   2-Oxoglutarate + erythro-4-hydroxy-L-glutamate(1-) -> 4-hydroxy-2-oxoglutarate(2-) + L-glutamate  (cytosol)
   Genes: HMPREF9993_RS09715

24. gamma-glutamyl-gamma aminobutyric acid dehydrogenase (GGGABADr), EC 1.2.1.-
   gamma-glutamyl-gamma-butyraldehyde + H2O + NADP+ <-> gamma-glutamyl-gamma aminobutyric acid + 2 H+ + NADPH  (cytosol)
   Genes: HMPREF9993_RS03710 or WP_002493633.1

25. Gamma-glutamyl-gamma aminobutyric acid dehydrogenase, NAD (GGGABARr), EC 1.2.1.-
   gamma-glutamyl-gamma-butyraldehyde + H2O + NAD+ <-> gamma-glutamyl-gamma aminobutyric acid + 2 H+ + NADH  (cytosol)
   Genes: HMPREF9993_RS03710 or WP_002493633.1

26. methylthioadenosine nucleosidase (MTAN), EC 3.2.2.16
   5-Methylthioadenosine + H2O -> 5-Methylthio-D-ribose + Adenine  (cytosol)
   Genes: HMPREF9993_RS04715 and HMPREF9993_RS04715

27. Nitric Oxide Synthase (Intermediate Forming) (NOS1), EC 1.14.13.39
   L-arginine + H+ + NADPH + O2 -> H2O + NADP+ + N-(omega)-Hydroxyarginine  (cytosol)
   Genes: HMPREF9993_RS09850

28. N-(omega)-Hydroxyarginine,NADPH:oxygen oxidoreductase (nitric-oxide-forming) (NWHARGOX), EC 1.14.13.165
   NADPH + 2 N-(omega)-Hydroxyarginine + 2 O2 -> 2 L-citrulline + 2 H2O + H+ + NADP+ + 2 Nitric oxide  (cytosol)
   Genes: HMPREF9993_RS09850

29. Proline dehydrogenase (trans-4-Hydroxy-L-proline) (PROD3), EC 1.5.99.8
   trans-4-hydroxy-L-proline + FAD <-> L-1-Pyrroline-3-hydroxy-5-carboxylate + FADH2 + H+  (cytosol)
   Genes: HMPREF9993_RS07270 or HMPREF9993_RS02290

30. Spermidine:putrescine 4-aminobutyltransferase (PSCNABT)
   Putrescine + Spermidine <-> trimethylenediaminium + Homospermidine  (cytosol)
   Genes: WP_002493863.1 or HMPREF9993_RS05085

31. Putrescine:putrescine 4-aminobutyltransferase (ammonia-forming) (PTRCABT)
   2 Putrescine <-> Homospermidine + Ammonium  (cytosol)
   Genes: HMPREF9993_RS05085 or WP_002493863.1

32. Succinylarginine dihydrolase (SADH), EC 2.6.1.69
   2 H2O + 2 H+ + N2-Succinyl-L-arginine -> CO2 + 2 Ammonium + N2-Succinyl-L-ornithine  (cytosol)
   Genes: WP_002474005.1 or WP_002493988.1 or HMPREF9993_RS08115 or HMPREF9993_RS08990

33. Spermidine acetyltransferase (SPMDAT1), EC 2.3.1.57
   Acetyl-CoA + Spermidine -> N(1)-acetylspermidinium(2+) + CoA + H+  (cytosol)
   Genes: WP_001832435.1 or HMPREF9993_RS08005 or WP_001832188.1 or WP_000776433.1 or HMPREF9993_RS11890 or HMPREF9993_RS11635

34. Spermidine acetyltransferase (N8) (SPMDAT2), EC 2.3.1.57, 2.6.1.29
   Acetyl-CoA + Spermidine -> CoA + H+ + N(8)-acetylspermidinium(2+)  (cytosol)
   Genes: WP_001832435.1 or HMPREF9993_RS11635 or HMPREF9993_RS08005 or WP_001832188.1 or WP_000776433.1 or HMPREF9993_RS11890

35. urease (UREA), EC 3.5.1.5
   H2O + 2 H+ + Urea -> CO2 + 2 Ammonium  (cytosol)
   Genes: (HMPREF9993_RS10555 and HMPREF9993_RS10550 and HMPREF9993_RS10560) or ((WP_002473888.1 or HMPREF9993_RS10570) and (ureE or HMPREF9993_RS10565) and (WP_002477667.1 or HMPREF9993_RS10575) and HMPREF9993_RS10580)

Genes: HMPREF9993_RS07250, 979201.3.874_19_1.peg, WP_002493660.1, HMPREF9993_RS03470, 979201.3.875_7.peg, WP_002493511.1, pxpB, EQW00_RS06230, EQW00_RS10180, HMPREF9993_RS04740, HMPREF9993_RS01630, HMPREF9993_RS01635, HMPREF9993_RS04745, HMPREF9993_RS09555, EQW00_RS05455, HMPREF9993_RS07215, HMPREF9993_RS08115, WP_002493988.1, WP_002474005.1, HMPREF9993_RS08990, HMPREF9993_RS11640, HMPREF9993_RS11405, HMPREF9993_RS08510, arcC, WP_001830524.1, HMPREF9993_RS08095, HMPREF9993_RS07260, HMPREF9993_RS09715, HMPREF9993_RS03710, WP_002493633.1, HMPREF9993_RS04715, HMPREF9993_RS09850, 979201.3.2282.peg, 979201.3.1127_17.peg, 979201.3.1670_17.peg, 979201.3.1778_17.peg, WP_002476800.1, HMPREF9993_RS04240, HMPREF9993_RS07270, HMPREF9993_RS02290, WP_002493863.1, HMPREF9993_RS05085, WP_001832435.1, HMPREF9993_RS08005, WP_001832188.1, WP_000776433.1, HMPREF9993_RS11890, HMPREF9993_RS11635, HMPREF9993_RS10555, HMPREF9993_RS10550, HMPREF9993_RS10560, WP_002473888.1, HMPREF9993_RS10570, ureE, HMPREF9993_RS10565, WP_002477667.1, HMPREF9993_RS10575, HMPREF9993_RS10580